Pathway: Benzoate degradation - Aliivibrio fischeri ES114
KEGG pathway vfi00362
Organism: Aliivibrio fischeri ES114 (Prokaryotes > Bacteria > other Gammaproteobacteria > Aliivibrio)
The steps and any description are KEGG's general ones. This genome's genes are matched to them by orthology.
Class: Metabolism > Xenobiotics biodegradation and metabolism

Reactions:
* Cyclohexane-1-carboxylate => trans-4-Hydroxycyclohexanecarboxylate. Cyclohexane-1-carboxylate + 2 Reduced ferredoxin + Oxygen + 2 H+ <=> trans-4-Hydroxycyclohexanecarboxylate + 2 Oxidized ferredoxin + H2O (R13327, EC 1.14.15.40). Catalysed by ferredoxin, 2Fe-2S: fdx (VF_0622).
* 3-Oxoadipyl-CoA => Succinyl-CoA + Acetyl-CoA. Succinyl-CoA + Acetyl-CoA <=> CoA + 3-Oxoadipyl-CoA (R00829, EC 2.3.1.16). Catalysed by acetyl-CoA acyltransferase: fadA (VF_0024), fadI (VF_1811).
* 3-Hydroxypimeloyl-CoA => 3-Oxopimeloyl-CoA. 3-Hydroxypimeloyl-CoA + NAD+ <=> 3-Oxopimeloyl-CoA + NADH + H+ (R05305, EC 1.1.1.35). Catalysed by 3-hydroxyacyl-CoA dehydrogenase / enoyl-CoA hydratase / 3-hydroxybutyryl-CoA epimerase: fadJ (VF_1810); 3-hydroxyacyl-CoA dehydrogenase / enoyl-CoA hydratase / 3-hydroxybutyryl-CoA epimerase / enoyl-CoA isomerase: fadB (VF_0025).
* 3-Oxopimeloyl-CoA => Glutaryl-CoA. 3-Oxopimeloyl-CoA + CoA <=> Glutaryl-CoA + Acetyl-CoA (R05586, EC 2.3.1.16). Catalysed by acetyl-CoA acyltransferase: fadA, fadI.
* Crotonoyl-CoA => (S)-3-Hydroxybutanoyl-CoA. (S)-3-Hydroxybutanoyl-CoA <=> Crotonoyl-CoA + H2O (R03026, EC 4.2.1.17). Catalysed by 3-hydroxyacyl-CoA dehydrogenase / enoyl-CoA hydratase / 3-hydroxybutyryl-CoA epimerase: fadJ; 3-hydroxyacyl-CoA dehydrogenase / enoyl-CoA hydratase / 3-hydroxybutyryl-CoA epimerase / enoyl-CoA isomerase: fadB.
* Acetoacetyl-CoA => Acetyl-CoA. 2 Acetyl-CoA <=> CoA + Acetoacetyl-CoA (R00238, EC 2.3.1.16). Catalysed by acetyl-CoA acyltransferase: fadA, fadI.
* Glutaconyl-1-CoA => Crotonoyl-CoA. Glutaconyl-1-CoA <=> Crotonoyl-CoA + CO2 (R03028, EC 1.3.8.6, 7.2.4.5). Catalysed by carboxybiotin decarboxylase: oadB (VF_0540).
